bin7.mdl (vicru93/Community-scale-metabolic-modelling-in-AD): D-Arginine and D-ornithine metabolism
Organism: an organism or community that the file does not name
3 reactions.
The model file names no subsystems; reactions are grouped by the subsystem or pathway that their identifiers have in BiGG, VMH, KEGG or MetaCyc, so a group may be only a fragment of its pathway.

reaction | equation | compartment | EC | gene rule | PMID
D-threo-2,4-diaminopentanoate:NAD+ oxidoreductase (deaminating) | 2-Amino-4-oxopentanoate + NADH + NH3 + H+ => H2O + NAD + 2,4-Diaminopentanoate | cytosol | 1.4.1.12 | - | -
D-Ornithine 4,5-aminomutase | 2,4-Diaminopentanoate => D-Ornithine | cytosol | 5.4.3.5 | - | -
ornithine racemase | D-Ornithine => Ornithine | cytosol | 5.1.1.12, 5.1.1.9, 5.1.1.10 | - | -